Riboflavin metabolism in Saccharomyces cerevisiae S288C
Subsystem of Model Exported from COBRA Toolbox (hongzhonglu/yeast_GEM_multi_omics_analysis), a genome-scale metabolic model of Saccharomyces cerevisiae S288C. It holds 9 reactions and 8 genes.

reaction | equation | compartment | EC | gene rule | PMID
3,4-dihydroxy-2-butanone-4-phosphate synthase | D-ribulose 5-phosphate → 2-hydroxy-3-oxobutyl phosphate + formate + H+ | cytoplasm | - | RIB3 | -
riboflavin synthase | 2-hydroxy-3-oxobutyl phosphate + 5-amino-6-(D-ribitylamino)uracil → 6,7-dimethyl-8-(1-D-ribityl)lumazine + H+ + 2 H2O + phosphate | cytoplasm | - | RIB4 | -
riboflavin synthase | 2 6,7-dimethyl-8-(1-D-ribityl)lumazine + H+ → 5-amino-6-(D-ribitylamino)uracil + riboflavin | cytoplasm | - | RIB5 | -
riboflavin-5-phosphate phosphohydrolase | FMN + H2O ⇌ phosphate + riboflavin | cytoplasm | - | DIA3 | -
FMN adenylyltransferase | ATP + FMN + H+ → diphosphate + FAD | cytoplasm | - | FAD1 | -
GTP cyclohydrolase II | GTP + 3 H2O → 2,5-diamino-4-hydroxy-6-(5-phosphoribosylamino)pyrimidine + diphosphate + formate + 2 H+ | cytoplasm | - | RIB1 | -
2,5-diamino-6-ribosylamino-4(3H)-pyrimidinone 5'-phosphate reductase (NADPH) | 2,5-diamino-4-hydroxy-6-(5-phosphoribosylamino)pyrimidine + H+ + NADPH → 2,5-diamino-6-(5-phosphono)ribitylamino-4(3H)-pyrimidinone + NADP(+) | cytoplasm | - | RIB7 | -
2,5-diamino-6-ribitylamino-4(3H)-pyrimidinone 5'-phosphate deaminase | 2,5-diamino-6-(5-phosphono)ribitylamino-4(3H)-pyrimidinone + H+ + H2O → 5-amino-6-(5-phosphoribitylamino)uracil + ammonium | cytoplasm | - | RIB2 | -
pyrimidine phosphatase | 5-amino-6-(5-phosphoribitylamino)uracil + H2O → 5-amino-6-(D-ribitylamino)uracil + phosphate | cytoplasm | - | - | -

Genes: RIB2, RIB7, RIB3, FAD1, RIB1, RIB4, RIB5, DIA3